AGORA2 Escherichia coli DEC2A: Methane metabolism
Organism: Escherichia coli DEC2A
5 reactions and 5 genes.

- D-arabino-6-Phospho-hex-3-ulose <=> D-Fructose 6-phosphate in the cytosol. 6-phospho-3-hexuloisomerase (EC 5.3.1.27), encoded by WP_001149592.1 or BD68_RS04050.
- alpha,beta-Dihydroxyethyl-ThDP + formaldehyde <=> glycerone + H+ + Thiamine diphosphate in the cytosol. alpha,beta-Dihydroxyethyl-TPP:formaldehyde glycolaldehydetransferase, encoded by WP_000006814.1.
- formaldehyde + D-xylulose 5-phosphate(2-) <=> glycerone + Glyceraldehyde 3-phosphate in the cytosol. D-Xylulose-5-phosphate:formaldehyde glycolaldehydetransferase, encoded by WP_000006814.1.
- hydroxymethylglutathione + NAD+ <=> S-formylglutathionate(1-) + H+ + NADH in the cytosol. formaldehyde dehydrogenase (EC 1.1.1, 1.1.1.284), encoded by BD68_RS19500 or WP_000842109.1.
- S-(hydroxymethyl)glutathione(1-) + NADP+ <=> S-formylglutathionate(1-) + H+ + NADPH in the cytosol. S-(hydroxymethyl)glutathione:NADP+ oxidoreductase (EC 1.1.1.284), encoded by BD68_RS19500 or WP_000842109.1.